AGORA2 Escherichia coli P0304816 11: Unassigned
Organism: Escherichia coli P0304816 11
5 reactions and 3 genes.

1. Propanoate:CoA ligase (AMP-forming) irreversible
   ATP + proton + Propionate -> Propinol adenylate + Diphosphate  (cytosol)
   Genes: ECP030481611_RS24240

2. Propinol Adenylate:Coa Ligase (AMP-Forming) Ec:6.2.1.17 Ec:6.2.1.1
   Propinol adenylate + Coenzyme A <-> AMP + proton + Propanoyl-CoA  (cytosol)
   Genes: ECP030481611_RS24240

3. ATP:(R)-Glycerate 3-Phosphotransferase Ec:2.7.1.31
   ATP + D-glycerate -> 3-Phospho-D-glycerate + ADP + proton  (cytosol)
   Genes: ECP030481611_RS04955

4. Isocitrate:NADP+ Oxidoreductase (Decarboxylating) Ec:1.1.1.42
   Isocitrate + Nicotinamide adenine dinucleotide phosphate <-> oxalatosuccinate(3-) + proton + Nicotinamide adenine dinucleotide phosphate - reduced  (cytosol)
   Genes: ECP030481611_RS09040

5. Oxalosuccinate:NADP+ Oxidoreductase (Decarboxylating) Ec:1.1.1.42
   oxalatosuccinate(3-) + proton -> 2-Oxoglutarate + Carbon dioxide  (cytosol)
   Genes: ECP030481611_RS09040

Genes: ECP030481611_RS09040, ECP030481611_RS24240, ECP030481611_RS04955